dipicolinate biosynthesis in an organism or community that the file does not name
Subsystem of filtered-Reactions.tbl (DriesClose/Validation-PaRMMoSaHN), a genome-scale metabolic model of an organism or community that the file does not name. It holds 3 reactions and 4 genes.

1. ATP:L-aspartate 4-phosphotransferase (rxn00337_c0), EC 2.7.2.4
   ATP + L-Aspartate <-> ADP + 4-Phospho-L-aspartate  (cytosol)
   Genes: NOEMGP_10365

2. L-Aspartate-4-semialdehyde:NADP+ oxidoreductase (phosphorylating) (rxn01643_c0), EC 1.2.1.11
   Phosphate + NADP + L-Aspartate4-semialdehyde <-> H+ + NADPH + 4-Phospho-L-aspartate  (cytosol)
   Genes: NOEMGP_01445

3. L-Aspartate-4-semialdehyde hydro-lyase (adding pyruvate and cyclizing) (rxn01644_c0), EC 4.3.3.7, 4.2.1.52
   Pyruvate + L-Aspartate4-semialdehyde -> H+ + H2O + (2S,4S)-4-Hydroxy-2,3,4,5-tetrahydrodipicolinate  (cytosol)
   Genes: NOEMGP_04640 or NOEMGP_14890